Phosphatidate phosphatase LPIN1 (gene LPIN1, UniProt Q14693, HMDBP11805, locus 2p25.1); also called Lipin-1 (part 60 of 86)

Organism: Homo sapiens

Pathways
De Novo Triacylglycerol Biosynthesis TG(22:4(7Z,10Z,13Z,16Z)/18:4(6Z,9Z,12Z,15Z)/22:5(7Z,10Z,13Z,16Z,19Z)) (SMP25402); De Novo Triacylglycerol Biosynthesis TG(22:4(7Z,10Z,13Z,16Z)/18:4(6Z,9Z,12Z,15Z)/22:6(4Z,7Z,10Z,13Z,16Z,19Z)) (SMP25403); De Novo Triacylglycerol Biosynthesis TG(22:4(7Z,10Z,13Z,16Z)/20:0/18:3(9Z,12Z,15Z)) (SMP25253); De Novo Triacylglycerol Biosynthesis TG(22:4(7Z,10Z,13Z,16Z)/20:0/18:4(6Z,9Z,12Z,15Z)) (SMP25254); De Novo Triacylglycerol Biosynthesis TG(22:4(7Z,10Z,13Z,16Z)/20:0/20:4(8Z,11Z,14Z,17Z)) (SMP25255); De Novo Triacylglycerol Biosynthesis TG(22:4(7Z,10Z,13Z,16Z)/20:0/20:5(5Z,8Z,11Z,14Z,17Z)) (SMP25256); De Novo Triacylglycerol Biosynthesis TG(22:4(7Z,10Z,13Z,16Z)/20:0/22:4(7Z,10Z,13Z,16Z)) (SMP25251); De Novo Triacylglycerol Biosynthesis TG(22:4(7Z,10Z,13Z,16Z)/20:0/22:5(4Z,7Z,10Z,13Z,16Z)) (SMP25252); De Novo Triacylglycerol Biosynthesis TG(22:4(7Z,10Z,13Z,16Z)/20:0/22:5(7Z,10Z,13Z,16Z,19Z)) (SMP25257); De Novo Triacylglycerol Biosynthesis TG(22:4(7Z,10Z,13Z,16Z)/20:0/22:6(4Z,7Z,10Z,13Z,16Z,19Z)) (SMP25258); De Novo Triacylglycerol Biosynthesis TG(22:4(7Z,10Z,13Z,16Z)/20:1(11Z)/18:3(9Z,12Z,15Z)) (SMP25309); De Novo Triacylglycerol Biosynthesis TG(22:4(7Z,10Z,13Z,16Z)/20:1(11Z)/18:4(6Z,9Z,12Z,15Z)) (SMP25310); De Novo Triacylglycerol Biosynthesis TG(22:4(7Z,10Z,13Z,16Z)/20:1(11Z)/20:4(8Z,11Z,14Z,17Z)) (SMP25311); De Novo Triacylglycerol Biosynthesis TG(22:4(7Z,10Z,13Z,16Z)/20:1(11Z)/20:5(5Z,8Z,11Z,14Z,17Z)) (SMP25312); De Novo Triacylglycerol Biosynthesis TG(22:4(7Z,10Z,13Z,16Z)/20:1(11Z)/22:4(7Z,10Z,13Z,16Z)) (SMP25307); De Novo Triacylglycerol Biosynthesis TG(22:4(7Z,10Z,13Z,16Z)/20:1(11Z)/22:5(4Z,7Z,10Z,13Z,16Z)) (SMP25308); De Novo Triacylglycerol Biosynthesis TG(22:4(7Z,10Z,13Z,16Z)/20:1(11Z)/22:5(7Z,10Z,13Z,16Z,19Z)) (SMP25313); De Novo Triacylglycerol Biosynthesis TG(22:4(7Z,10Z,13Z,16Z)/20:1(11Z)/22:6(4Z,7Z,10Z,13Z,16Z,19Z)) (SMP25314); De Novo Triacylglycerol Biosynthesis TG(22:4(7Z,10Z,13Z,16Z)/20:2(11Z,14Z)/18:3(9Z,12Z,15Z)) (SMP36931); De Novo Triacylglycerol Biosynthesis TG(22:4(7Z,10Z,13Z,16Z)/20:2(11Z,14Z)/18:4(6Z,9Z,12Z,15Z)) (SMP36932); De Novo Triacylglycerol Biosynthesis TG(22:4(7Z,10Z,13Z,16Z)/20:2(11Z,14Z)/20:4(8Z,11Z,14Z,17Z)) (SMP36933); De Novo Triacylglycerol Biosynthesis TG(22:4(7Z,10Z,13Z,16Z)/20:2(11Z,14Z)/20:5(5Z,8Z,11Z,14Z,17Z)) (SMP36934); De Novo Triacylglycerol Biosynthesis TG(22:4(7Z,10Z,13Z,16Z)/20:2(11Z,14Z)/22:4(7Z,10Z,13Z,16Z)) (SMP36935); De Novo Triacylglycerol Biosynthesis TG(22:4(7Z,10Z,13Z,16Z)/20:2(11Z,14Z)/22:5(4Z,7Z,10Z,13Z,16Z)) (SMP36936); De Novo Triacylglycerol Biosynthesis TG(22:4(7Z,10Z,13Z,16Z)/20:2(11Z,14Z)/22:5(7Z,10Z,13Z,16Z,19Z)) (SMP36937); De Novo Triacylglycerol Biosynthesis TG(22:4(7Z,10Z,13Z,16Z)/20:2(11Z,14Z)/22:6(4Z,7Z,10Z,13Z,16Z,19Z)) (SMP36938); De Novo Triacylglycerol Biosynthesis TG(22:4(7Z,10Z,13Z,16Z)/20:3(5Z,8Z,11Z)/18:3(9Z,12Z,15Z)) (SMP25317); De Novo Triacylglycerol Biosynthesis TG(22:4(7Z,10Z,13Z,16Z)/20:3(5Z,8Z,11Z)/18:4(6Z,9Z,12Z,15Z)) (SMP25318); De Novo Triacylglycerol Biosynthesis TG(22:4(7Z,10Z,13Z,16Z)/20:3(5Z,8Z,11Z)/20:4(8Z,11Z,14Z,17Z)) (SMP25319); De Novo Triacylglycerol Biosynthesis TG(22:4(7Z,10Z,13Z,16Z)/20:3(5Z,8Z,11Z)/20:5(5Z,8Z,11Z,14Z,17Z)) (SMP25320); De Novo Triacylglycerol Biosynthesis TG(22:4(7Z,10Z,13Z,16Z)/20:3(5Z,8Z,11Z)/22:4(7Z,10Z,13Z,16Z)) (SMP25315); De Novo Triacylglycerol Biosynthesis TG(22:4(7Z,10Z,13Z,16Z)/20:3(5Z,8Z,11Z)/22:5(4Z,7Z,10Z,13Z,16Z)) (SMP25316); De Novo Triacylglycerol Biosynthesis TG(22:4(7Z,10Z,13Z,16Z)/20:3(5Z,8Z,11Z)/22:5(7Z,10Z,13Z,16Z,19Z)) (SMP25321); De Novo Triacylglycerol Biosynthesis TG(22:4(7Z,10Z,13Z,16Z)/20:3(5Z,8Z,11Z)/22:6(4Z,7Z,10Z,13Z,16Z,19Z)) (SMP25322); De Novo Triacylglycerol Biosynthesis TG(22:4(7Z,10Z,13Z,16Z)/20:3(8Z,11Z,14Z)/18:3(9Z,12Z,15Z)) (SMP36939); De Novo Triacylglycerol Biosynthesis TG(22:4(7Z,10Z,13Z,16Z)/20:3(8Z,11Z,14Z)/18:4(6Z,9Z,12Z,15Z)) (SMP36940); De Novo Triacylglycerol Biosynthesis TG(22:4(7Z,10Z,13Z,16Z)/20:3(8Z,11Z,14Z)/20:4(8Z,11Z,14Z,17Z)) (SMP36941); De Novo Triacylglycerol Biosynthesis TG(22:4(7Z,10Z,13Z,16Z)/20:3(8Z,11Z,14Z)/20:5(5Z,8Z,11Z,14Z,17Z)) (SMP36942); De Novo Triacylglycerol Biosynthesis TG(22:4(7Z,10Z,13Z,16Z)/20:3(8Z,11Z,14Z)/22:4(7Z,10Z,13Z,16Z)) (SMP36943); De Novo Triacylglycerol Biosynthesis TG(22:4(7Z,10Z,13Z,16Z)/20:3(8Z,11Z,14Z)/22:5(4Z,7Z,10Z,13Z,16Z)) (SMP36944); De Novo Triacylglycerol Biosynthesis TG(22:4(7Z,10Z,13Z,16Z)/20:3(8Z,11Z,14Z)/22:5(7Z,10Z,13Z,16Z,19Z)) (SMP36945); De Novo Triacylglycerol Biosynthesis TG(22:4(7Z,10Z,13Z,16Z)/20:3(8Z,11Z,14Z)/22:6(4Z,7Z,10Z,13Z,16Z,19Z)) (SMP36946); De Novo Triacylglycerol Biosynthesis TG(22:4(7Z,10Z,13Z,16Z)/20:4(5Z,8Z,11Z,14Z)/18:3(9Z,12Z,15Z)) (SMP25357); De Novo Triacylglycerol Biosynthesis TG(22:4(7Z,10Z,13Z,16Z)/20:4(5Z,8Z,11Z,14Z)/18:4(6Z,9Z,12Z,15Z)) (SMP25358); De Novo Triacylglycerol Biosynthesis TG(22:4(7Z,10Z,13Z,16Z)/20:4(5Z,8Z,11Z,14Z)/20:4(8Z,11Z,14Z,17Z)) (SMP25359); De Novo Triacylglycerol Biosynthesis TG(22:4(7Z,10Z,13Z,16Z)/20:4(5Z,8Z,11Z,14Z)/20:5(5Z,8Z,11Z,14Z,17Z)) (SMP25360); De Novo Triacylglycerol Biosynthesis TG(22:4(7Z,10Z,13Z,16Z)/20:4(5Z,8Z,11Z,14Z)/22:4(7Z,10Z,13Z,16Z)) (SMP25355); De Novo Triacylglycerol Biosynthesis TG(22:4(7Z,10Z,13Z,16Z)/20:4(5Z,8Z,11Z,14Z)/22:5(4Z,7Z,10Z,13Z,16Z)) (SMP25356); De Novo Triacylglycerol Biosynthesis TG(22:4(7Z,10Z,13Z,16Z)/20:4(5Z,8Z,11Z,14Z)/22:5(7Z,10Z,13Z,16Z,19Z)) (SMP25361); De Novo Triacylglycerol Biosynthesis TG(22:4(7Z,10Z,13Z,16Z)/20:4(5Z,8Z,11Z,14Z)/22:6(4Z,7Z,10Z,13Z,16Z,19Z)) (SMP25362); De Novo Triacylglycerol Biosynthesis TG(22:4(7Z,10Z,13Z,16Z)/20:4(8Z,11Z,14Z,17Z)/18:3(9Z,12Z,15Z)) (SMP25406); De Novo Triacylglycerol Biosynthesis TG(22:4(7Z,10Z,13Z,16Z)/20:4(8Z,11Z,14Z,17Z)/18:4(6Z,9Z,12Z,15Z)) (SMP25407); De Novo Triacylglycerol Biosynthesis TG(22:4(7Z,10Z,13Z,16Z)/20:4(8Z,11Z,14Z,17Z)/20:4(8Z,11Z,14Z,17Z)) (SMP25408); De Novo Triacylglycerol Biosynthesis TG(22:4(7Z,10Z,13Z,16Z)/20:4(8Z,11Z,14Z,17Z)/20:5(5Z,8Z,11Z,14Z,17Z)) (SMP25409); De Novo Triacylglycerol Biosynthesis TG(22:4(7Z,10Z,13Z,16Z)/20:4(8Z,11Z,14Z,17Z)/22:4(7Z,10Z,13Z,16Z)) (SMP25404); De Novo Triacylglycerol Biosynthesis TG(22:4(7Z,10Z,13Z,16Z)/20:4(8Z,11Z,14Z,17Z)/22:5(4Z,7Z,10Z,13Z,16Z)) (SMP25405); De Novo Triacylglycerol Biosynthesis TG(22:4(7Z,10Z,13Z,16Z)/20:4(8Z,11Z,14Z,17Z)/22:5(7Z,10Z,13Z,16Z,19Z)) (SMP25410); De Novo Triacylglycerol Biosynthesis TG(22:4(7Z,10Z,13Z,16Z)/20:4(8Z,11Z,14Z,17Z)/22:6(4Z,7Z,10Z,13Z,16Z,19Z)) (SMP25411); De Novo Triacylglycerol Biosynthesis TG(22:4(7Z,10Z,13Z,16Z)/20:5(5Z,8Z,11Z,14Z,17Z)/18:3(9Z,12Z,15Z)) (SMP25414); De Novo Triacylglycerol Biosynthesis TG(22:4(7Z,10Z,13Z,16Z)/20:5(5Z,8Z,11Z,14Z,17Z)/18:4(6Z,9Z,12Z,15Z)) (SMP25415); De Novo Triacylglycerol Biosynthesis TG(22:4(7Z,10Z,13Z,16Z)/20:5(5Z,8Z,11Z,14Z,17Z)/20:4(8Z,11Z,14Z,17Z)) (SMP25416); De Novo Triacylglycerol Biosynthesis TG(22:4(7Z,10Z,13Z,16Z)/20:5(5Z,8Z,11Z,14Z,17Z)/20:5(5Z,8Z,11Z,14Z,17Z)) (SMP25417); De Novo Triacylglycerol Biosynthesis TG(22:4(7Z,10Z,13Z,16Z)/20:5(5Z,8Z,11Z,14Z,17Z)/22:4(7Z,10Z,13Z,16Z)) (SMP25412); De Novo Triacylglycerol Biosynthesis TG(22:4(7Z,10Z,13Z,16Z)/20:5(5Z,8Z,11Z,14Z,17Z)/22:5(4Z,7Z,10Z,13Z,16Z)) (SMP25413); De Novo Triacylglycerol Biosynthesis TG(22:4(7Z,10Z,13Z,16Z)/20:5(5Z,8Z,11Z,14Z,17Z)/22:5(7Z,10Z,13Z,16Z,19Z)) (SMP25418); De Novo Triacylglycerol Biosynthesis TG(22:4(7Z,10Z,13Z,16Z)/20:5(5Z,8Z,11Z,14Z,17Z)/22:6(4Z,7Z,10Z,13Z,16Z,19Z)) (SMP25419); De Novo Triacylglycerol Biosynthesis TG(22:4(7Z,10Z,13Z,16Z)/22:0/18:3(9Z,12Z,15Z)) (SMP25261); De Novo Triacylglycerol Biosynthesis TG(22:4(7Z,10Z,13Z,16Z)/22:0/18:4(6Z,9Z,12Z,15Z)) (SMP25262); De Novo Triacylglycerol Biosynthesis TG(22:4(7Z,10Z,13Z,16Z)/22:0/20:4(8Z,11Z,14Z,17Z)) (SMP25263); De Novo Triacylglycerol Biosynthesis TG(22:4(7Z,10Z,13Z,16Z)/22:0/20:5(5Z,8Z,11Z,14Z,17Z)) (SMP25264); De Novo Triacylglycerol Biosynthesis TG(22:4(7Z,10Z,13Z,16Z)/22:0/22:4(7Z,10Z,13Z,16Z)) (SMP25259); De Novo Triacylglycerol Biosynthesis TG(22:4(7Z,10Z,13Z,16Z)/22:0/22:5(4Z,7Z,10Z,13Z,16Z)) (SMP25260); De Novo Triacylglycerol Biosynthesis TG(22:4(7Z,10Z,13Z,16Z)/22:0/22:5(7Z,10Z,13Z,16Z,19Z)) (SMP25265); De Novo Triacylglycerol Biosynthesis TG(22:4(7Z,10Z,13Z,16Z)/22:0/22:6(4Z,7Z,10Z,13Z,16Z,19Z)) (SMP25266); De Novo Triacylglycerol Biosynthesis TG(22:4(7Z,10Z,13Z,16Z)/22:1(13Z)/18:3(9Z,12Z,15Z)) (SMP25325); De Novo Triacylglycerol Biosynthesis TG(22:4(7Z,10Z,13Z,16Z)/22:1(13Z)/18:4(6Z,9Z,12Z,15Z)) (SMP25326); De Novo Triacylglycerol Biosynthesis TG(22:4(7Z,10Z,13Z,16Z)/22:1(13Z)/20:4(8Z,11Z,14Z,17Z)) (SMP25327); De Novo Triacylglycerol Biosynthesis TG(22:4(7Z,10Z,13Z,16Z)/22:1(13Z)/20:5(5Z,8Z,11Z,14Z,17Z)) (SMP25328); De Novo Triacylglycerol Biosynthesis TG(22:4(7Z,10Z,13Z,16Z)/22:1(13Z)/22:4(7Z,10Z,13Z,16Z)) (SMP25323); De Novo Triacylglycerol Biosynthesis TG(22:4(7Z,10Z,13Z,16Z)/22:1(13Z)/22:5(4Z,7Z,10Z,13Z,16Z)) (SMP25324); De Novo Triacylglycerol Biosynthesis TG(22:4(7Z,10Z,13Z,16Z)/22:1(13Z)/22:5(7Z,10Z,13Z,16Z,19Z)) (SMP25329); De Novo Triacylglycerol Biosynthesis TG(22:4(7Z,10Z,13Z,16Z)/22:1(13Z)/22:6(4Z,7Z,10Z,13Z,16Z,19Z)) (SMP25330); De Novo Triacylglycerol Biosynthesis TG(22:4(7Z,10Z,13Z,16Z)/22:2(13Z,16Z)/18:3(9Z,12Z,15Z)) (SMP25365); De Novo Triacylglycerol Biosynthesis TG(22:4(7Z,10Z,13Z,16Z)/22:2(13Z,16Z)/18:4(6Z,9Z,12Z,15Z)) (SMP25366); De Novo Triacylglycerol Biosynthesis TG(22:4(7Z,10Z,13Z,16Z)/22:2(13Z,16Z)/20:4(8Z,11Z,14Z,17Z)) (SMP25368); De Novo Triacylglycerol Biosynthesis TG(22:4(7Z,10Z,13Z,16Z)/22:2(13Z,16Z)/20:5(5Z,8Z,11Z,14Z,17Z)) (SMP25369); De Novo Triacylglycerol Biosynthesis TG(22:4(7Z,10Z,13Z,16Z)/22:2(13Z,16Z)/22:4(7Z,10Z,13Z,16Z)) (SMP25363); De Novo Triacylglycerol Biosynthesis TG(22:4(7Z,10Z,13Z,16Z)/22:2(13Z,16Z)/22:5(4Z,7Z,10Z,13Z,16Z)) (SMP25364); De Novo Triacylglycerol Biosynthesis TG(22:4(7Z,10Z,13Z,16Z)/22:2(13Z,16Z)/22:5(7Z,10Z,13Z,16Z,19Z)) (SMP25370); De Novo Triacylglycerol Biosynthesis TG(22:4(7Z,10Z,13Z,16Z)/22:2(13Z,16Z)/22:6(4Z,7Z,10Z,13Z,16Z,19Z)) (SMP25371); De Novo Triacylglycerol Biosynthesis TG(22:4(7Z,10Z,13Z,16Z)/22:4(7Z,10Z,13Z,16Z)/18:3(9Z,12Z,15Z)) (SMP25374); De Novo Triacylglycerol Biosynthesis TG(22:4(7Z,10Z,13Z,16Z)/22:4(7Z,10Z,13Z,16Z)/18:4(6Z,9Z,12Z,15Z)) (SMP25375); De Novo Triacylglycerol Biosynthesis TG(22:4(7Z,10Z,13Z,16Z)/22:4(7Z,10Z,13Z,16Z)/20:4(8Z,11Z,14Z,17Z)) (SMP25376); De Novo Triacylglycerol Biosynthesis TG(22:4(7Z,10Z,13Z,16Z)/22:4(7Z,10Z,13Z,16Z)/20:5(5Z,8Z,11Z,14Z,17Z)) (SMP25377); De Novo Triacylglycerol Biosynthesis TG(22:4(7Z,10Z,13Z,16Z)/22:4(7Z,10Z,13Z,16Z)/22:4(7Z,10Z,13Z,16Z)) (SMP25372); De Novo Triacylglycerol Biosynthesis TG(22:4(7Z,10Z,13Z,16Z)/22:4(7Z,10Z,13Z,16Z)/22:5(4Z,7Z,10Z,13Z,16Z)) (SMP25373); De Novo Triacylglycerol Biosynthesis TG(22:4(7Z,10Z,13Z,16Z)/22:4(7Z,10Z,13Z,16Z)/22:5(7Z,10Z,13Z,16Z,19Z)) (SMP25378); De Novo Triacylglycerol Biosynthesis TG(22:4(7Z,10Z,13Z,16Z)/22:4(7Z,10Z,13Z,16Z)/22:6(4Z,7Z,10Z,13Z,16Z,19Z)) (SMP25379); De Novo Triacylglycerol Biosynthesis TG(22:4(7Z,10Z,13Z,16Z)/22:5(4Z,7Z,10Z,13Z,16Z)/18:3(9Z,12Z,15Z)) (SMP25382); De Novo Triacylglycerol Biosynthesis TG(22:4(7Z,10Z,13Z,16Z)/22:5(4Z,7Z,10Z,13Z,16Z)/18:4(6Z,9Z,12Z,15Z)) (SMP25383); De Novo Triacylglycerol Biosynthesis TG(22:4(7Z,10Z,13Z,16Z)/22:5(4Z,7Z,10Z,13Z,16Z)/20:4(8Z,11Z,14Z,17Z)) (SMP25384); De Novo Triacylglycerol Biosynthesis TG(22:4(7Z,10Z,13Z,16Z)/22:5(4Z,7Z,10Z,13Z,16Z)/20:5(5Z,8Z,11Z,14Z,17Z)) (SMP25385); De Novo Triacylglycerol Biosynthesis TG(22:4(7Z,10Z,13Z,16Z)/22:5(4Z,7Z,10Z,13Z,16Z)/22:4(7Z,10Z,13Z,16Z)) (SMP25380); De Novo Triacylglycerol Biosynthesis TG(22:4(7Z,10Z,13Z,16Z)/22:5(4Z,7Z,10Z,13Z,16Z)/22:5(4Z,7Z,10Z,13Z,16Z)) (SMP25381); De Novo Triacylglycerol Biosynthesis TG(22:4(7Z,10Z,13Z,16Z)/22:5(4Z,7Z,10Z,13Z,16Z)/22:5(7Z,10Z,13Z,16Z,19Z)) (SMP25386); De Novo Triacylglycerol Biosynthesis TG(22:4(7Z,10Z,13Z,16Z)/22:5(4Z,7Z,10Z,13Z,16Z)/22:6(4Z,7Z,10Z,13Z,16Z,19Z)) (SMP25387); De Novo Triacylglycerol Biosynthesis TG(22:4(7Z,10Z,13Z,16Z)/22:5(7Z,10Z,13Z,16Z,19Z)/18:3(9Z,12Z,15Z)) (SMP25422); De Novo Triacylglycerol Biosynthesis TG(22:4(7Z,10Z,13Z,16Z)/22:5(7Z,10Z,13Z,16Z,19Z)/18:4(6Z,9Z,12Z,15Z)) (SMP25423); De Novo Triacylglycerol Biosynthesis TG(22:4(7Z,10Z,13Z,16Z)/22:5(7Z,10Z,13Z,16Z,19Z)/20:4(8Z,11Z,14Z,17Z)) (SMP25424); De Novo Triacylglycerol Biosynthesis TG(22:4(7Z,10Z,13Z,16Z)/22:5(7Z,10Z,13Z,16Z,19Z)/20:5(5Z,8Z,11Z,14Z,17Z)) (SMP25425); De Novo Triacylglycerol Biosynthesis TG(22:4(7Z,10Z,13Z,16Z)/22:5(7Z,10Z,13Z,16Z,19Z)/22:4(7Z,10Z,13Z,16Z)) (SMP25420); De Novo Triacylglycerol Biosynthesis TG(22:4(7Z,10Z,13Z,16Z)/22:5(7Z,10Z,13Z,16Z,19Z)/22:5(4Z,7Z,10Z,13Z,16Z)) (SMP25421); De Novo Triacylglycerol Biosynthesis TG(22:4(7Z,10Z,13Z,16Z)/22:5(7Z,10Z,13Z,16Z,19Z)/22:5(7Z,10Z,13Z,16Z,19Z)) (SMP25426); De Novo Triacylglycerol Biosynthesis TG(22:4(7Z,10Z,13Z,16Z)/22:5(7Z,10Z,13Z,16Z,19Z)/22:6(4Z,7Z,10Z,13Z,16Z,19Z)) (SMP25427); De Novo Triacylglycerol Biosynthesis TG(22:4(7Z,10Z,13Z,16Z)/22:6(4Z,7Z,10Z,13Z,16Z,19Z)/18:3(9Z,12Z,15Z)) (SMP25430); De Novo Triacylglycerol Biosynthesis TG(22:4(7Z,10Z,13Z,16Z)/22:6(4Z,7Z,10Z,13Z,16Z,19Z)/18:4(6Z,9Z,12Z,15Z)) (SMP25431); De Novo Triacylglycerol Biosynthesis TG(22:4(7Z,10Z,13Z,16Z)/22:6(4Z,7Z,10Z,13Z,16Z,19Z)/20:4(8Z,11Z,14Z,17Z)) (SMP25432); De Novo Triacylglycerol Biosynthesis TG(22:4(7Z,10Z,13Z,16Z)/22:6(4Z,7Z,10Z,13Z,16Z,19Z)/20:5(5Z,8Z,11Z,14Z,17Z)) (SMP25433); De Novo Triacylglycerol Biosynthesis TG(22:4(7Z,10Z,13Z,16Z)/22:6(4Z,7Z,10Z,13Z,16Z,19Z)/22:4(7Z,10Z,13Z,16Z)) (SMP25428); De Novo Triacylglycerol Biosynthesis TG(22:4(7Z,10Z,13Z,16Z)/22:6(4Z,7Z,10Z,13Z,16Z,19Z)/22:5(4Z,7Z,10Z,13Z,16Z)) (SMP25429); De Novo Triacylglycerol Biosynthesis TG(22:4(7Z,10Z,13Z,16Z)/22:6(4Z,7Z,10Z,13Z,16Z,19Z)/22:5(7Z,10Z,13Z,16Z,19Z)) (SMP25434); De Novo Triacylglycerol Biosynthesis TG(22:4(7Z,10Z,13Z,16Z)/22:6(4Z,7Z,10Z,13Z,16Z,19Z)/22:6(4Z,7Z,10Z,13Z,16Z,19Z)) (SMP25435); De Novo Triacylglycerol Biosynthesis TG(22:4(7Z,10Z,13Z,16Z)/24:0/18:3(9Z,12Z,15Z)) (SMP25269); De Novo Triacylglycerol Biosynthesis TG(22:4(7Z,10Z,13Z,16Z)/24:0/18:4(6Z,9Z,12Z,15Z)) (SMP25270); De Novo Triacylglycerol Biosynthesis TG(22:4(7Z,10Z,13Z,16Z)/24:0/20:4(8Z,11Z,14Z,17Z)) (SMP25271); De Novo Triacylglycerol Biosynthesis TG(22:4(7Z,10Z,13Z,16Z)/24:0/20:5(5Z,8Z,11Z,14Z,17Z)) (SMP25272); De Novo Triacylglycerol Biosynthesis TG(22:4(7Z,10Z,13Z,16Z)/24:0/22:4(7Z,10Z,13Z,16Z)) (SMP25267); De Novo Triacylglycerol Biosynthesis TG(22:4(7Z,10Z,13Z,16Z)/24:0/22:5(4Z,7Z,10Z,13Z,16Z)) (SMP25268); De Novo Triacylglycerol Biosynthesis TG(22:4(7Z,10Z,13Z,16Z)/24:0/22:5(7Z,10Z,13Z,16Z,19Z)) (SMP25273); De Novo Triacylglycerol Biosynthesis TG(22:4(7Z,10Z,13Z,16Z)/24:0/22:6(4Z,7Z,10Z,13Z,16Z,19Z)) (SMP25274); De Novo Triacylglycerol Biosynthesis TG(22:4(7Z,10Z,13Z,16Z)/24:1(15Z)/18:3(9Z,12Z,15Z)) (SMP25333); De Novo Triacylglycerol Biosynthesis TG(22:4(7Z,10Z,13Z,16Z)/24:1(15Z)/18:4(6Z,9Z,12Z,15Z)) (SMP25334); De Novo Triacylglycerol Biosynthesis TG(22:4(7Z,10Z,13Z,16Z)/24:1(15Z)/20:4(8Z,11Z,14Z,17Z)) (SMP25335); De Novo Triacylglycerol Biosynthesis TG(22:4(7Z,10Z,13Z,16Z)/24:1(15Z)/20:5(5Z,8Z,11Z,14Z,17Z)) (SMP25336); De Novo Triacylglycerol Biosynthesis TG(22:4(7Z,10Z,13Z,16Z)/24:1(15Z)/22:4(7Z,10Z,13Z,16Z)) (SMP25331); De Novo Triacylglycerol Biosynthesis TG(22:4(7Z,10Z,13Z,16Z)/24:1(15Z)/22:5(4Z,7Z,10Z,13Z,16Z)) (SMP25332); De Novo Triacylglycerol Biosynthesis TG(22:4(7Z,10Z,13Z,16Z)/24:1(15Z)/22:5(7Z,10Z,13Z,16Z,19Z)) (SMP25337); De Novo Triacylglycerol Biosynthesis TG(22:4(7Z,10Z,13Z,16Z)/24:1(15Z)/22:6(4Z,7Z,10Z,13Z,16Z,19Z)) (SMP25338); De Novo Triacylglycerol Biosynthesis TG(22:5(4Z,7Z,10Z,13Z,16Z)/14:0/18:3(9Z,12Z,15Z)) (SMP25437); De Novo Triacylglycerol Biosynthesis TG(22:5(4Z,7Z,10Z,13Z,16Z)/14:0/18:4(6Z,9Z,12Z,15Z)) (SMP25438); De Novo Triacylglycerol Biosynthesis TG(22:5(4Z,7Z,10Z,13Z,16Z)/14:0/20:4(8Z,11Z,14Z,17Z)) (SMP25439); De Novo Triacylglycerol Biosynthesis TG(22:5(4Z,7Z,10Z,13Z,16Z)/14:0/20:5(5Z,8Z,11Z,14Z,17Z)) (SMP25440); De Novo Triacylglycerol Biosynthesis TG(22:5(4Z,7Z,10Z,13Z,16Z)/14:0/22:5(4Z,7Z,10Z,13Z,16Z)) (SMP25436); De Novo Triacylglycerol Biosynthesis TG(22:5(4Z,7Z,10Z,13Z,16Z)/14:0/22:5(7Z,10Z,13Z,16Z,19Z)) (SMP25441); De Novo Triacylglycerol Biosynthesis TG(22:5(4Z,7Z,10Z,13Z,16Z)/14:0/22:6(4Z,7Z,10Z,13Z,16Z,19Z)) (SMP25442); De Novo Triacylglycerol Biosynthesis TG(22:5(4Z,7Z,10Z,13Z,16Z)/14:1(9Z)/18:3(9Z,12Z,15Z)) (SMP25486); De Novo Triacylglycerol Biosynthesis TG(22:5(4Z,7Z,10Z,13Z,16Z)/14:1(9Z)/18:4(6Z,9Z,12Z,15Z)) (SMP25487); De Novo Triacylglycerol Biosynthesis TG(22:5(4Z,7Z,10Z,13Z,16Z)/14:1(9Z)/20:4(8Z,11Z,14Z,17Z)) (SMP25488); De Novo Triacylglycerol Biosynthesis TG(22:5(4Z,7Z,10Z,13Z,16Z)/14:1(9Z)/20:5(5Z,8Z,11Z,14Z,17Z)) (SMP25489); De Novo Triacylglycerol Biosynthesis TG(22:5(4Z,7Z,10Z,13Z,16Z)/14:1(9Z)/22:5(4Z,7Z,10Z,13Z,16Z)) (SMP25485); De Novo Triacylglycerol Biosynthesis TG(22:5(4Z,7Z,10Z,13Z,16Z)/14:1(9Z)/22:5(7Z,10Z,13Z,16Z,19Z)) (SMP25490); De Novo Triacylglycerol Biosynthesis TG(22:5(4Z,7Z,10Z,13Z,16Z)/14:1(9Z)/22:6(4Z,7Z,10Z,13Z,16Z,19Z)) (SMP25491); De Novo Triacylglycerol Biosynthesis TG(22:5(4Z,7Z,10Z,13Z,16Z)/15:0/18:3(9Z,12Z,15Z)) (SMP25444); De Novo Triacylglycerol Biosynthesis TG(22:5(4Z,7Z,10Z,13Z,16Z)/15:0/18:4(6Z,9Z,12Z,15Z)) (SMP25445); De Novo Triacylglycerol Biosynthesis TG(22:5(4Z,7Z,10Z,13Z,16Z)/15:0/20:4(8Z,11Z,14Z,17Z)) (SMP25446); De Novo Triacylglycerol Biosynthesis TG(22:5(4Z,7Z,10Z,13Z,16Z)/15:0/20:5(5Z,8Z,11Z,14Z,17Z)) (SMP25447); De Novo Triacylglycerol Biosynthesis TG(22:5(4Z,7Z,10Z,13Z,16Z)/15:0/22:5(4Z,7Z,10Z,13Z,16Z)) (SMP25443); De Novo Triacylglycerol Biosynthesis TG(22:5(4Z,7Z,10Z,13Z,16Z)/15:0/22:5(7Z,10Z,13Z,16Z,19Z)) (SMP25448); De Novo Triacylglycerol Biosynthesis TG(22:5(4Z,7Z,10Z,13Z,16Z)/15:0/22:6(4Z,7Z,10Z,13Z,16Z,19Z)) (SMP25449); De Novo Triacylglycerol Biosynthesis TG(22:5(4Z,7Z,10Z,13Z,16Z)/16:0/18:3(9Z,12Z,15Z)) (SMP25451); De Novo Triacylglycerol Biosynthesis TG(22:5(4Z,7Z,10Z,13Z,16Z)/16:0/18:4(6Z,9Z,12Z,15Z)) (SMP25452); De Novo Triacylglycerol Biosynthesis TG(22:5(4Z,7Z,10Z,13Z,16Z)/16:0/20:4(8Z,11Z,14Z,17Z)) (SMP25453); De Novo Triacylglycerol Biosynthesis TG(22:5(4Z,7Z,10Z,13Z,16Z)/16:0/20:5(5Z,8Z,11Z,14Z,17Z)) (SMP25454); De Novo Triacylglycerol Biosynthesis TG(22:5(4Z,7Z,10Z,13Z,16Z)/16:0/22:5(4Z,7Z,10Z,13Z,16Z)) (SMP25450); De Novo Triacylglycerol Biosynthesis TG(22:5(4Z,7Z,10Z,13Z,16Z)/16:0/22:5(7Z,10Z,13Z,16Z,19Z)) (SMP25455); De Novo Triacylglycerol Biosynthesis TG(22:5(4Z,7Z,10Z,13Z,16Z)/16:0/22:6(4Z,7Z,10Z,13Z,16Z,19Z)) (SMP25456); De Novo Triacylglycerol Biosynthesis TG(22:5(4Z,7Z,10Z,13Z,16Z)/16:1(9Z)/18:3(9Z,12Z,15Z)) (SMP25493); De Novo Triacylglycerol Biosynthesis TG(22:5(4Z,7Z,10Z,13Z,16Z)/16:1(9Z)/18:4(6Z,9Z,12Z,15Z)) (SMP25494); De Novo Triacylglycerol Biosynthesis TG(22:5(4Z,7Z,10Z,13Z,16Z)/16:1(9Z)/20:4(8Z,11Z,14Z,17Z)) (SMP25495); De Novo Triacylglycerol Biosynthesis TG(22:5(4Z,7Z,10Z,13Z,16Z)/16:1(9Z)/20:5(5Z,8Z,11Z,14Z,17Z)) (SMP25496); De Novo Triacylglycerol Biosynthesis TG(22:5(4Z,7Z,10Z,13Z,16Z)/16:1(9Z)/22:5(4Z,7Z,10Z,13Z,16Z)) (SMP25492); De Novo Triacylglycerol Biosynthesis TG(22:5(4Z,7Z,10Z,13Z,16Z)/16:1(9Z)/22:5(7Z,10Z,13Z,16Z,19Z)) (SMP25497); De Novo Triacylglycerol Biosynthesis TG(22:5(4Z,7Z,10Z,13Z,16Z)/16:1(9Z)/22:6(4Z,7Z,10Z,13Z,16Z,19Z)) (SMP25498); De Novo Triacylglycerol Biosynthesis TG(22:5(4Z,7Z,10Z,13Z,16Z)/18:0/18:3(9Z,12Z,15Z)) (SMP25458); De Novo Triacylglycerol Biosynthesis TG(22:5(4Z,7Z,10Z,13Z,16Z)/18:0/18:4(6Z,9Z,12Z,15Z)) (SMP25459); De Novo Triacylglycerol Biosynthesis TG(22:5(4Z,7Z,10Z,13Z,16Z)/18:0/20:4(8Z,11Z,14Z,17Z)) (SMP25460); De Novo Triacylglycerol Biosynthesis TG(22:5(4Z,7Z,10Z,13Z,16Z)/18:0/20:5(5Z,8Z,11Z,14Z,17Z)) (SMP25461); De Novo Triacylglycerol Biosynthesis TG(22:5(4Z,7Z,10Z,13Z,16Z)/18:0/22:5(4Z,7Z,10Z,13Z,16Z)) (SMP25457); De Novo Triacylglycerol Biosynthesis TG(22:5(4Z,7Z,10Z,13Z,16Z)/18:0/22:5(7Z,10Z,13Z,16Z,19Z)) (SMP25462); De Novo Triacylglycerol Biosynthesis TG(22:5(4Z,7Z,10Z,13Z,16Z)/18:0/22:6(4Z,7Z,10Z,13Z,16Z,19Z)) (SMP25463); De Novo Triacylglycerol Biosynthesis TG(22:5(4Z,7Z,10Z,13Z,16Z)/18:1(11Z)/18:3(9Z,12Z,15Z)) (SMP25500); De Novo Triacylglycerol Biosynthesis TG(22:5(4Z,7Z,10Z,13Z,16Z)/18:1(11Z)/18:4(6Z,9Z,12Z,15Z)) (SMP25501); De Novo Triacylglycerol Biosynthesis TG(22:5(4Z,7Z,10Z,13Z,16Z)/18:1(11Z)/20:4(8Z,11Z,14Z,17Z)) (SMP25502); De Novo Triacylglycerol Biosynthesis TG(22:5(4Z,7Z,10Z,13Z,16Z)/18:1(11Z)/20:5(5Z,8Z,11Z,14Z,17Z)) (SMP25503); De Novo Triacylglycerol Biosynthesis TG(22:5(4Z,7Z,10Z,13Z,16Z)/18:1(11Z)/22:5(4Z,7Z,10Z,13Z,16Z)) (SMP25499); De Novo Triacylglycerol Biosynthesis TG(22:5(4Z,7Z,10Z,13Z,16Z)/18:1(11Z)/22:5(7Z,10Z,13Z,16Z,19Z)) (SMP25504); De Novo Triacylglycerol Biosynthesis TG(22:5(4Z,7Z,10Z,13Z,16Z)/18:1(11Z)/22:6(4Z,7Z,10Z,13Z,16Z,19Z)) (SMP25505); De Novo Triacylglycerol Biosynthesis TG(22:5(4Z,7Z,10Z,13Z,16Z)/18:1(9Z)/18:3(9Z,12Z,15Z)) (SMP25507); De Novo Triacylglycerol Biosynthesis TG(22:5(4Z,7Z,10Z,13Z,16Z)/18:1(9Z)/18:4(6Z,9Z,12Z,15Z)) (SMP25508); De Novo Triacylglycerol Biosynthesis TG(22:5(4Z,7Z,10Z,13Z,16Z)/18:1(9Z)/20:4(8Z,11Z,14Z,17Z)) (SMP25509); De Novo Triacylglycerol Biosynthesis TG(22:5(4Z,7Z,10Z,13Z,16Z)/18:1(9Z)/20:5(5Z,8Z,11Z,14Z,17Z)) (SMP25510); De Novo Triacylglycerol Biosynthesis TG(22:5(4Z,7Z,10Z,13Z,16Z)/18:1(9Z)/22:5(4Z,7Z,10Z,13Z,16Z)) (SMP25506); De Novo Triacylglycerol Biosynthesis TG(22:5(4Z,7Z,10Z,13Z,16Z)/18:1(9Z)/22:5(7Z,10Z,13Z,16Z,19Z)) (SMP25511); De Novo Triacylglycerol Biosynthesis TG(22:5(4Z,7Z,10Z,13Z,16Z)/18:1(9Z)/22:6(4Z,7Z,10Z,13Z,16Z,19Z)) (SMP25512); De Novo Triacylglycerol Biosynthesis TG(22:5(4Z,7Z,10Z,13Z,16Z)/18:2(9Z,12Z)/18:3(9Z,12Z,15Z)) (SMP25542); De Novo Triacylglycerol Biosynthesis TG(22:5(4Z,7Z,10Z,13Z,16Z)/18:2(9Z,12Z)/18:4(6Z,9Z,12Z,15Z)) (SMP25543); De Novo Triacylglycerol Biosynthesis TG(22:5(4Z,7Z,10Z,13Z,16Z)/18:2(9Z,12Z)/20:4(8Z,11Z,14Z,17Z)) (SMP25544); De Novo Triacylglycerol Biosynthesis TG(22:5(4Z,7Z,10Z,13Z,16Z)/18:2(9Z,12Z)/20:5(5Z,8Z,11Z,14Z,17Z)) (SMP25545); De Novo Triacylglycerol Biosynthesis TG(22:5(4Z,7Z,10Z,13Z,16Z)/18:2(9Z,12Z)/22:5(4Z,7Z,10Z,13Z,16Z)) (SMP25541); De Novo Triacylglycerol Biosynthesis TG(22:5(4Z,7Z,10Z,13Z,16Z)/18:2(9Z,12Z)/22:5(7Z,10Z,13Z,16Z,19Z)) (SMP25546)